One subsystem of Lactobacillus_SEED_model (SizheQiu/MetaStLbCom), a genome-scale metabolic model of an organism or community that the file does not name: 6 reactions.
The model file names no subsystems; reactions are grouped by the subsystem or pathway that their identifiers have in BiGG, VMH, KEGG or MetaCyc, so a group may be only a fragment of its pathway.

1. S adenosyl L methionine 3 all trans octaprenylbenzene 1 2 diol 2 O methyltransferase, EC 2.1.1.222
   S-Adenosyl-L-methionine + 2-Octaprenyl-6-hydroxyphenol -> H+ + S-Adenosyl-homocysteine + 2-Octaprenyl-6-methoxyphenol  (cytosol_0)
   Genes: unknown gene

2. rxn03397_c0, EC 2.1.1.201
   S-Adenosyl-L-methionine + 2-Octaprenyl-6-methoxy-1,4-benzoquinone -> S-Adenosyl-homocysteine + H+ + 2-Octaprenyl-3-methyl-6-methoxy-1,4-benzoquinone  (cytosol_0)
   Genes: unknown gene

3. 2 Octaprenyl 3 methyl 6 methoxy 1 4 benzoquinone NADPH2 oxygen oxidoreductase, EC 1.14.13.-
   NADPH + H+ + 2-Octaprenyl-3-methyl-6-methoxy-1,4-benzoquinone + O2 -> 2-Octaprenyl-3-methyl-5-hydroxy-6-methoxy-1,4-benzoquinone + NADP + H2O  (cytosol_0)
   Genes: unknown gene

4. 3-demethylubiquinone-9 3-o-methyltransferase, EC 2.1.1.64
   S-Adenosyl-L-methionine + 2-Octaprenyl-3-methyl-5-hydroxy-6-methoxy-1,4-benzoquinone -> S-Adenosyl-homocysteine + Ubiquinone-8 + H+  (cytosol_0)
   Genes: unknown gene

5. all trans octaprenyl diphosphate 4 hydroxybenzoate 3 octaprenyltransferase, EC 2.5.1.-, 2.5.1.39
   Farnesylfarnesylgeraniol + 4-Hydroxybenzoate -> 3-Octaprenyl-4-hydroxybenzoate + PPi + H+  (cytosol_0)
   Genes: unknown gene

6. 3 octaprenyl 4 hydroxybenzoate carboxy lyase, EC 4.1.1.-
   H+ + 3-Octaprenyl-4-hydroxybenzoate -> CO2 + 2-Octaprenylphenol  (cytosol_0)
   Genes: unknown gene

Subsystem: Ubiquinone and other terpenoid-quinone biosynthesis